Carbon fixation in photosynthetic organisms in Clostridium acetobutylicum DSM 1731
Subsystem of Path2Models BMID000000141349, a genome-scale metabolic model of Clostridium acetobutylicum DSM 1731. It holds 19 reactions and 40 genes.
The model assigns no subsystems; reactions are grouped by the KEGG pathway of their KEGG reaction, so a group may be only a fragment of its pathway. Arrows are two-way because the pipeline did not curate directions.

- D-fructofuranose 1,6-bisphosphate(4-) <=> D-glyceraldehyde 3-phosphate + glycerone phosphate in the intracellular. D-fructose-1,6-bisphosphate D-glyceraldehyde-3-phosphate-lyase (glycerone-phosphate-forming) (EC 4.1.2.13), encoded by fba [SMB_G0843] or SMB_RS19495 [SMB_P063] or MetaCyc_GIVN_3935_MONOMER or MetaCyc_GIVN_883_MONOMER. KEGG R01068, R01070.
- H(+) + NADH(2-) + 3-phosphonato-D-glyceroyl phosphate(4-) <=> D-glyceraldehyde 3-phosphate + NAD(+) + phosphate in the intracellular. D-glyceraldehyde-3-phosphate:NAD+ oxidoreductase (phosphorylating) (EC 1.2.1.12, 1.2.1.13, 1.2.1.59), encoded by gap [SMB_G0723]. KEGG R01061.
- glycerone phosphate <=> D-glyceraldehyde 3-phosphate in the intracellular. D-glyceraldehyde-3-phosphate aldose-ketose-isomerase (EC 5.3.1.1), encoded by tpiA [SMB_G0725] or MetaCyc_GIVN_766_MONOMER. KEGG R01015.
- sedoheptulose 7-phosphate(2-) + D-glyceraldehyde 3-phosphate <=> D-xylulose 5-phosphate(2-) + D-ribose 5-phosphate in the intracellular. Sedoheptulose-7-phosphate:D-glyceraldehyde-3-phosphate glycolaldehyde transferase (EC 2.2.1.1), encoded by tkt [SMB_G0961] or tkt [SMB_G1371] or MetaCyc_GIVN_1001_MONOMER or MetaCyc_GIVN_1416_MONOMER. KEGG R01641.
- D-ribulose 5-phosphate(2-) <=> D-ribose 5-phosphate in the intracellular. D-ribose-5-phosphate aldose-ketose-isomerase (EC 5.3.1.20, 5.3.1.6), encoded by SMB_RS03865 [SMB_G0742] or rpiA [SMB_G1456] or rpiB [SMB_G2916] or MetaCyc_GIVN_782_MONOMER or MetaCyc_GIVN_1501_MONOMER or MetaCyc_GIVN_2986_MONOMER. KEGG R01056.
- D-xylulose 5-phosphate(2-) <=> D-ribulose 5-phosphate(2-) in the intracellular. D-Ribulose-5-phosphate 3-epimerase (EC 5.1.3.1), encoded by rpe [SMB_G1755] or MetaCyc_GIVN_1797_MONOMER. KEGG R01529.
- D-xylulose 5-phosphate(2-) + D-erythrose 4-phosphate(2-) <=> D-glyceraldehyde 3-phosphate + beta-D-fructofuranose 6-phosphate(2-) in the intracellular. D-Fructose 6-phosphate:D-glyceraldehyde-3-phosphate glycolaldehyde transferase (EC 2.2.1.1), encoded by tkt [SMB_G0961] or tkt [SMB_G1371] or MetaCyc_GIVN_1001_MONOMER or MetaCyc_GIVN_1416_MONOMER. KEGG R01067, R01830.
- H(+) + 3-phosphonato-D-glyceroyl phosphate(4-) + NADPH <=> NADP(+) + D-glyceraldehyde 3-phosphate + phosphate in the intracellular. D-glyceraldehyde-3-phosphate:NADP+ oxidoreductase (phosphorylating) (EC 1.2.1.13, 1.2.1.59), encoded by gap [SMB_G0723] or MetaCyc_GIVN_764_MONOMER or MetaCyc_GIVN_3789_MONOMER. KEGG R01063.
- H2O + acetyl phosphate(2-) + D-glyceraldehyde 3-phosphate <=> D-xylulose 5-phosphate(2-) + phosphate in the intracellular. D-Xylulose 5-phosphate D-glyceraldehyde-3-phosphate-lyase (adding phosphate; acetyl-phosphate-forming) (EC 4.1.2.22, 4.1.2.9), encoded by MetaCyc_GIVN_1411_MONOMER. KEGG R01621.
- H(+) + oxaloacetate + NADPH <=> NADP(+) + (S)-malate in the intracellular. (S)-malate:NADP+ oxidoreductase (EC 1.1.1.299, 1.1.1.82), encoded by MetaCyc_GIVN_619_MONOMER or MetaCyc_GIVN_1658_MONOMER or MetaCyc_GIVN_1665_MONOMER. KEGG R00343.
- NAD(+) + (S)-malate <=> NADH(2-) + CO(2) + pyruvate in the intracellular. (S)-malate:NAD+ oxidoreductase (decarboxylating) (EC 1.1.1.38, 1.1.1.39, 1.1.1.40, 4.1.1.3), encoded by SMB_RS08215 [SMB_G1614] or SMB_RS08250 [SMB_G1621] or MetaCyc_GIVN_619_MONOMER or MetaCyc_GIVN_1658_MONOMER or MetaCyc_GIVN_1665_MONOMER. KEGG R00214.
- CO(2) + ADP + phosphoenolpyruvate <=> ATP + oxaloacetate in the intracellular. ATP:oxaloacetate carboxy-lyase (transphosphorylating;phosphoenolpyruvate-forming) (EC 4.1.1.49), no gene assigned. KEGG R00341.
- oxaloacetate + L-glutamate <=> 2-oxoglutarate + L-aspartate(1-) in the intracellular. L-Aspartate:2-oxoglutarate aminotransferase (EC 2.6.1.1), encoded by SMB_RS05265 [SMB_G1018] or SMB_RS09350 [SMB_G1844] or SMB_RS14510 [SMB_G2868] or MetaCyc_GIVN_248_MONOMER or MetaCyc_GIVN_1062_MONOMER or MetaCyc_GIVN_1886_MONOMER or MetaCyc_GIVN_2934_MONOMER. KEGG R00355.
- pyruvate + L-glutamate <=> 2-oxoglutarate + L-alanine zwitterion in the intracellular. L-Alanine:2-oxoglutarate aminotransferase (EC 2.6.1.2), encoded by SMB_RS05265 [SMB_G1018] or SMB_RS09350 [SMB_G1844] or SMB_RS14510 [SMB_G2868]. KEGG R00258.
- H(+) + NADH(2-) + oxaloacetate <=> NAD(+) + (S)-malate in the intracellular. (S)-malate:NAD+ oxidoreductase (EC 1.1.1.299, 1.1.1.37, 1.1.1.38), no gene assigned. KEGG R00342.
- CO(2) + pyruvate + NADPH <=> NADP(+) + (S)-malate in the intracellular. (S)-Malate:NADP+ oxidoreductase(oxaloacetate-decarboxylating) (EC 1.1.1.38, 1.1.1.39, 1.1.1.40, 4.1.1.3), encoded by MetaCyc_GIVN_619_MONOMER or MetaCyc_GIVN_1658_MONOMER or MetaCyc_GIVN_1665_MONOMER. KEGG R00216.
- H2O + D-fructofuranose 1,6-bisphosphate(4-) <=> beta-D-fructofuranose 6-phosphate(2-) + phosphate in the intracellular. D-Fructose-1,6-bisphosphate 1-phosphohydrolase (EC 3.1.3.11), encoded by glpX [SMB_G1106] or SMB_RS08130 [SMB_G1597] or pfkA [SMB_G0527] or MetaCyc_GIVN_1151_MONOMER or MetaCyc_GIVN_1641_MONOMER. KEGG R00762, R04780.
- D-erythrose 4-phosphate(2-) + glycerone phosphate <=> sedoheptulose 1,7-bisphosphate(4-) in the intracellular. Sedoheptulose 1,7-bisphosphate D-glyceraldehyde-3-phosphate-lyase (EC 4.1.2.-, 4.1.2.13), encoded by fba [SMB_G0843] or SMB_RS19495 [SMB_P063]. KEGG R01829.
- 3-phosphonato-D-glyceroyl phosphate(4-) + ADP <=> 3-phospho-D-glycerate + ATP in the intracellular. ATP:3-phospho-D-glycerate 1-phosphotransferase (EC 2.7.2.3), encoded by SMB_RS03785 [SMB_G0724] or MetaCyc_GIVN_765_MONOMER. KEGG R01512.

Genes: fba, SMB_RS19495, MetaCyc_GIVN_3935_MONOMER, MetaCyc_GIVN_883_MONOMER, gap, tpiA, MetaCyc_GIVN_766_MONOMER, glpX, SMB_RS08130, pfkA, MetaCyc_GIVN_1151_MONOMER, MetaCyc_GIVN_1641_MONOMER, SMB_RS03785, MetaCyc_GIVN_765_MONOMER, tkt, MetaCyc_GIVN_1001_MONOMER, MetaCyc_GIVN_1416_MONOMER, SMB_RS03865, rpiA, rpiB, MetaCyc_GIVN_782_MONOMER, MetaCyc_GIVN_1501_MONOMER, MetaCyc_GIVN_2986_MONOMER, rpe, MetaCyc_GIVN_1797_MONOMER, SMB_RS05265, SMB_RS09350, SMB_RS14510, MetaCyc_GIVN_248_MONOMER, MetaCyc_GIVN_1062_MONOMER, MetaCyc_GIVN_1886_MONOMER, MetaCyc_GIVN_2934_MONOMER, SMB_RS08215, SMB_RS08250, MetaCyc_GIVN_619_MONOMER, MetaCyc_GIVN_1658_MONOMER, MetaCyc_GIVN_1665_MONOMER, MetaCyc_GIVN_764_MONOMER, MetaCyc_GIVN_3789_MONOMER, MetaCyc_GIVN_1411_MONOMER